Vitamins and Cofactor Biosynthesis in an organism or community that the file does not name
Subsystem of SRR9220383.asm1 (Gibbons-Lab/2021_microbiome_course_data), a genome-scale metabolic model of an organism or community that the file does not name. It holds 4 reactions and 2 genes.
The model file names no subsystems; reactions are grouped by the subsystem or pathway that their identifiers have in BiGG, VMH, KEGG or MetaCyc, so a group may be only a fragment of its pathway.

1. Hydroxymethylpyrimidine kinase (CTP)
   4-Amino-5-hydroxymethyl-2-methylpyrimidine + CTP -> 4-Amino-2-methyl-5-phosphomethylpyrimidine + CDP + H+  (cytosol)
   Genes: k141_14_137

2. Hydroxymethylpyrimidine kinase (UTP)
   4-Amino-5-hydroxymethyl-2-methylpyrimidine + UTP -> 4-Amino-2-methyl-5-phosphomethylpyrimidine + H+ + UDP  (cytosol)
   Genes: k141_14_137

3. Hydroxymethylpyrimidine kinase (GTP)
   4-Amino-5-hydroxymethyl-2-methylpyrimidine + GTP -> 4-Amino-2-methyl-5-phosphomethylpyrimidine + GDP + H+  (cytosol)
   Genes: k141_14_137

4. Phosphopantothenate-cysteine ligase, EC 6.3.2.5
   D-4'-Phosphopantothenate + CTP + L-Cysteine -> N-((R)-4-Phosphopantothenoyl)-L-cysteine + CDP + H+ + Phosphate  (cytosol)
   Genes: k141_12_531